One subsystem of Model Exported from COBRA Toolbox (danielriosgarza/hungerGamesModel), a genome-scale metabolic model of Bacteroides thetaiotaomicron VPI-5482: 37 reactions and 23 genes.

1. Potential 4-hydroxybenzoic acid formation
   4 H2O + L-Tyrosine + 5 NAD+ => 5 H+ + 2 CO2 + 4-Hydroxybenzoate + Ammonium + 5 NADH  (cytoplasm)

2. L-Arogenate hydro-lyase, EC 4.2.1.51
   L-Arogenate => H2O + CO2 + L-Phenylalanine  (cytoplasm)
   Genes: BT_3936

3. Potential benzoic acid formation
   4 H2O + 5 NAD+ + L-Phenylalanine => 5 H+ + 2 CO2 + Ammonium + 5 NADH + benzoate  (cytoplasm)

4. Potential methylbenzene formation
   2 H2O + 2 NAD+ + L-Phenylalanine => H+ + 2 CO2 + Ammonium + 2 NADH + Methylbenzene, Toluene  (cytoplasm)

5. phenylalanine transaminase, EC 2.6.1.58
   2-Oxoglutarate + L-Phenylalanine <=> L-Glutamate + Phenylpyruvate  (cytoplasm)
   Genes: BT_0202 or BT_3935

6. tryptophan transaminase, EC 2.6.1.27
   2-Oxoglutarate + L-Tryptophan <=> L-Glutamate + Indolepyruvate  (cytoplasm)
   Genes: BT_0202 or BT_3935

7. tyrosine transaminase, EC 2.6.1.5
   2-Oxoglutarate + L-Tyrosine <=> L-Glutamate + 3-(4-Hydroxyphenyl)pyruvate  (cytoplasm)
   Genes: BT_0202 or BT_3935

8. indolepyruvate ferredoxin oxidoreductase (hydroxyphenylpyvurate)
   CoA + 2 ferredoxin (oxidized) 2[4Fe-4S] + 3-(4-Hydroxyphenyl)pyruvate <=> H+ + CO2 + 2 ferredoxin (reduced) 2[4Fe-4S] + 4-Hydroxyphenylacetyl-CoA  (cytoplasm)
   Genes: BT_0429 and BT_0430

9. indolepyruvate ferredoxin oxidoreductase
   CoA + Indolepyruvate + 2 ferredoxin (oxidized) 2[4Fe-4S] <=> H+ + CO2 + 2 ferredoxin (reduced) 2[4Fe-4S] + S-2-(indol-3-yl)acetyl-CoA  (cytoplasm)
   Genes: BT_0429 and BT_0430

10. indolepyruvate ferredoxin oxidoreductase (phenylpyvurate), EC 1.2.7.8
   CoA + 2 ferredoxin (oxidized) 2[4Fe-4S] + Phenylpyruvate <=> H+ + CO2 + 2 ferredoxin (reduced) 2[4Fe-4S] + Phenylacetyl-CoA  (cytoplasm)
   Genes: BT_0429 and BT_0430

11. phenylacetate-CoA ligase, EC 6.2.1.30
   CoA + ATP(4-) + Phenylacetic acid <=> AMP + Diphosphate + Phenylacetyl-CoA  (cytoplasm)
   Genes: BT_0428 or BT_0571

12. phenylacetate-CoA ligase (indoleacetate)
   CoA + ATP(4-) + indole-3-acetate <=> AMP + Diphosphate + S-2-(indol-3-yl)acetyl-CoA  (cytoplasm)
   Genes: BT_0428 or BT_0571

13. phenylacetate-CoA ligase (hydroxyphenylacetate)
   CoA + 4-hydroxyphenylacetate + ATP(4-) <=> AMP + Diphosphate + 4-Hydroxyphenylacetyl-CoA  (cytoplasm)
   Genes: BT_0428 or BT_0571

14. indolelactate dehydrogenase
   2 H+ + NADH + Indolepyruvate <=> NAD+ + Indolelactate  (cytoplasm)
   Genes: BT_1575

15. Phenyllactate oxidoreductase, EC 1.1.1.222, 1.1.1.237
   NAD+ + Phenyllactate <=> H+ + NADH + Phenylpyruvate  (cytoplasm)
   Genes: BT_1575

16. Potential phenylpropionate formation
   H+ + NADH + L-Phenylalanine => NAD+ + Ammonium + Phenylpropionate  (cytoplasm)

17. 3-deoxy-D-arabino-heptulosonate 7-phosphate synthetase, EC 4.1.2.15
   H2O + Phosphoenolpyruvate + D-Erythrose 4-phosphate => phosphate + 2-Dehydro-3-deoxy-D-arabino-heptonate 7-phosphate  (cytoplasm)
   Genes: BT_3934

18. 3-dehydroquinate synthase, EC 4.2.3.4
   2-Dehydro-3-deoxy-D-arabino-heptonate 7-phosphate => phosphate + 3-Dehydroquinate  (cytoplasm)
   Genes: BT_3975

19. 3-dehydroquinate dehydratase, irreversible, EC 4.2.1.10
   3-Dehydroquinate => H2O + 3-Dehydroshikimate  (cytoplasm)
   Genes: BT_2842

20. shikimate dehydrogenase, EC 1.1.1.25
   H+ + NADPH + 3-Dehydroshikimate <=> NADP+ + Shikimate  (cytoplasm)
   Genes: BT_4215

21. shikimate kinase, EC 2.7.1.71
   ATP(4-) + Shikimate => H+ + ADP + Shikimate 5-phosphate  (cytoplasm)
   Genes: BT_3393

22. 3-phosphoshikimate 1-carboxyvinyltransferase, EC 2.5.1.19
   Phosphoenolpyruvate + Shikimate 5-phosphate <=> phosphate + 5-O-(1-Carboxyvinyl)-3-phosphoshikimate  (cytoplasm)
   Genes: BT_2186

23. chorismate synthase, EC 4.2.3.5
   5-O-(1-Carboxyvinyl)-3-phosphoshikimate => phosphate + chorismate  (cytoplasm)
   Genes: BT_2084

24. anthranilate synthase, EC 4.1.3.27
   L-Glutamine + chorismate => H+ + L-Glutamate + pyruvate + Anthranilate  (cytoplasm)
   Genes: BT_0531 and BT_0532

25. anthranilate phosphoribosyltransferase, EC 2.4.2.18
   5-Phospho-alpha-D-ribose 1-diphosphate + Anthranilate => Diphosphate + N-(5-Phospho-D-ribosyl)anthranilate  (cytoplasm)
   Genes: BT_0530

26. Tryptophanase (L-tryptophan), EC 4.1.99.1
   H2O + L-Tryptophan <=> pyruvate + Ammonium + Indole  (cytoplasm)
   Genes: BT_1492

27. tryptophan synthase (indole), EC 4.2.1.20
   L-Serine + Indole => H2O + L-Tryptophan  (cytoplasm)
   Genes: BT_0533 and BT_0527

28. Potential skatole/ methylindole formation
   2 H2O + 2 NAD+ + L-Tryptophan => H+ + 2 CO2 + Ammonium + 2 NADH + Skatole, methylindole  (cytoplasm)

29. (1S,2R)-1-C-(indol-3-yl)glycerol 3-phosphate, EC 4.2.1.20
   C'-(3-Indolyl)-glycerol 3-phosphate <=> Glyceraldehyde 3-phosphate + Indole  (cytoplasm)
   Genes: BT_0527 and BT_0533

30. anthranilate synthase 2, EC 4.1.3.27
   Ammonium + chorismate => H2O + H+ + pyruvate + Anthranilate  (cytoplasm)
   Genes: BT_0531 and BT_0532

31. chorismate mutase, EC 5.4.99.5
   chorismate => Prephenate  (cytoplasm)
   Genes: BT_3934

32. L-arogenate:2-oxoglutarate aminotransferase, EC 2.6.1.57
   L-Arogenate + Oxaloacetate <=> H+ + L-Aspartate + Prephenate  (cytoplasm)
   Genes: BT_3935

33. prephenate dehydrogenase, EC 1.3.1.12
   NAD+ + Prephenate => CO2 + NADH + 3-(4-Hydroxyphenyl)pyruvate  (cytoplasm)
   Genes: BT_3933

34. PrephenateNADP+ oxidoreductase(decarboxylating), EC 1.3.1.13
   NADP+ + Prephenate => NADPH + CO2 + 3-(4-Hydroxyphenyl)pyruvate  (cytoplasm)
   Genes: BT_3933

35. prephenate dehydratase, EC 4.2.1.51
   H+ + Prephenate => H2O + CO2 + Phenylpyruvate  (cytoplasm)
   Genes: BT_3936

36. indole-3-glycerol-phosphate synthase, EC 4.1.1.48
   H+ + 1-(2-Carboxyphenylamino)-1-deoxy-D-ribulose 5-phosphate => H2O + CO2 + C'-(3-Indolyl)-glycerol 3-phosphate  (cytoplasm)
   Genes: BT_0529

37. tryptophan synthase (indoleglycerol phosphate), EC 4.2.1.20
   L-Serine + C'-(3-Indolyl)-glycerol 3-phosphate => H2O + L-Tryptophan + Glyceraldehyde 3-phosphate  (cytoplasm)
   Genes: BT_0527 and BT_0533

Subsystem: Tyrosine, Tryptophan, and Phenylalanine Metabolism